KBase model GCF_000508225.1: Ubiquinone and other terpenoid-quinone biosynthesis
Organism: Ehrlichia muris AS145
13 reactions and 5 genes.
The model file names no subsystems; reactions are grouped by the subsystem or pathway that their identifiers have in BiGG, VMH, KEGG or MetaCyc, so a group may be only a fragment of its pathway.

1. solanesyl-diphosphate:4-hydroxybenzoate nonaprenyltransferase, EC 2.5.1.39
   4-Hydroxybenzoate + Solanesyl diphosphate ⇌ PPi + H+ + Nonaprenyl-4-hydroxybenzoate  (cytosol)
   Genes: MR76_RS02905

2. L-Tyrosine:2-oxoglutarate aminotransferase, EC 2.6.1.1, 2.6.1.5, 2.6.1.57
   2-Oxoglutarate + L-Tyrosine ⇌ L-Glutamate + p-hydroxyphenylpyruvate  (cytosol)
   Genes: MR76_RS01640

3. all-trans-octaprenyl-diphosphate:4-hydroxybenzoate 3-octaprenyltransferase, EC 2.5.1.-, 2.5.1.39
   4-Hydroxybenzoate + Farnesylfarnesylgeraniol → PPi + H+ + 3-Octaprenyl-4-hydroxybenzoate  (cytosol)
   Genes: MR76_RS02905

4. 3-octaprenyl-4-hydroxybenzoate carboxy-lyase, EC 4.1.1.-
   H+ + 3-Octaprenyl-4-hydroxybenzoate → CO2 + 2-Octaprenylphenol  (cytosol)

5. rxn03394, EC 1.14.13.-
   NADPH + O2 + H+ + 2-Octaprenylphenol → H2O + NADP + 2-Octaprenyl-6-hydroxyphenol  (cytosol)
   Genes: MR76_RS01225

6. S-adenosyl-L-methionine:3-(all-trans-octaprenyl)benzene-1,2-diol 2-O-methyltransferase, EC 2.1.1.222
   S-Adenosyl-L-methionine + 2-Octaprenyl-6-hydroxyphenol ⇌ S-Adenosyl-homocysteine + H+ + 2-Octaprenyl-6-methoxyphenol  (cytosol)
   Genes: MR76_RS02075

7. 3-demethylubiquinone-9 3-o-methyltransferase, EC 2.1.1.64
   S-Adenosyl-L-methionine + 2-Octaprenyl-3-methyl-5-hydroxy-6-methoxy-1,4-benzoquinone ⇌ S-Adenosyl-homocysteine + H+ + Ubiquinone-8  (cytosol)
   Genes: MR76_RS02075

8. rxn03397_c0, EC 2.1.1.201
   S-Adenosyl-L-methionine + 2-Octaprenyl-6-methoxy-1,4-benzoquinone → S-Adenosyl-homocysteine + H+ + 2-Octaprenyl-3-methyl-6-methoxy-1,4-benzoquinone  (cytosol)

9. 2-Octaprenyl-3-methyl-6-methoxy-1,4-benzoquinone ,NADPH2:oxygen oxidoreductase, EC 1.14.13.-
   NADPH + O2 + H+ + 2-Octaprenyl-3-methyl-6-methoxy-1,4-benzoquinone → H2O + NADP + 2-Octaprenyl-3-methyl-5-hydroxy-6-methoxy-1,4-benzoquinone  (cytosol)
   Genes: MR76_RS01095

10. Chorismate hydroxymutase, EC 5.4.4.2, 5.4.99.6
   Chorismate → Isochorismate  (cytosol)

11. (1R,6R)-6-hydroxy-2-succinylcyclohexa-2,4-diene-1-carboxylate hydrolyase (2-succinylbenzoate-forming), EC 4.2.1.113
   SHCHC → H2O + Succinylbenzoate  (cytosol)

12. O-Succinylbenzoate:CoA ligase (AMP-forming), EC 6.2.1.26
   ATP + CoA + Succinylbenzoate → PPi + AMP + H+ + Succinylbenzoyl-CoA  (cytosol)

13. O-Succinylbenzoyl-CoA 1,4-dihydroxy-2-naphthoate-lyase, EC 4.1.3.36
   Succinylbenzoyl-CoA → CoA + 1-4-Dihydroxy-2-naphthoate  (cytosol)

Genes: MR76_RS02075, MR76_RS02905, MR76_RS01640, MR76_RS01095, MR76_RS01225